Valine, leucine and isoleucine biosynthesis in Streptosporangium roseum DSM 43021
Subsystem of KBase model GCF_000024865.1, a genome-scale metabolic model of Streptosporangium roseum DSM 43021. It holds 9 reactions and 8 genes.
The model file names no subsystems; reactions are grouped by the subsystem or pathway that their identifiers have in BiGG, VMH, KEGG or MetaCyc, so a group may be only a fragment of its pathway.

1. acetyl-CoA:3-methyl-2-oxobutanoate C-acetyltransferase (thioester-hydrolysing, carboxymethyl-forming), EC 2.3.3.13, 4.1.3.12
   H2O + Acetyl-CoA + 3-Methyl-2-oxobutanoate => CoA + H+ + 2-Isopropylmalate  (cytosol)
   Genes: SROS_RS18435 and SROS_RS11180

2. 2-Isopropylmalate hydro-lyase, EC 4.2.1.33
   2-Isopropylmalate <=> H2O + 2-Isopropylmaleate  (cytosol)
   Genes: SROS_RS38640 or SROS_RS38645 or (SROS_RS38640 and SROS_RS38645)

3. 3-Isopropylmalate hydro-lyase, EC 4.2.1.33
   3-Isopropylmalate <=> H2O + 2-Isopropylmaleate  (cytosol)
   Genes: SROS_RS38640 or SROS_RS38645 or (SROS_RS38640 and SROS_RS38645)

4. (S)-2-Aceto-2-hydroxybutanoate:NADP+ oxidoreductase (isomerizing), EC 1.1.1.86, 5.4.99.3
   2-Aceto-2-hydroxybutanoate <=> (R)-3-Hydroxy-3-methyl-2-oxopentanoate  (cytosol)
   Genes: SROS_RS38850

5. (R)-2,3-Dihydroxy-3-methylpentanoate:NADP+ oxidoreductase (isomerizing), EC 1.1.1.86
   NADP + 2,3-Dihydroxy-3-methylvalerate <=> NADPH + H+ + (R)-3-Hydroxy-3-methyl-2-oxopentanoate  (cytosol)
   Genes: SROS_RS38850

6. 3-Isopropylmalate:NAD+ oxidoreductase, EC 1.1.1.85
   NAD + 3-Isopropylmalate <=> NADH + H+ + 2-isopropyl-3-oxosuccinate  (cytosol)
   Genes: SROS_RS38780

7. L-Isoleucine:NAD+ oxidoreductase(deaminating), EC 1.4.1.9
   H2O + NAD + L-Isoleucine <=> NADH + NH3 + H+ + 3MOP  (cytosol)
   Genes: SROS_RS43450

8. (R)-2,3-Dihydroxy-3-methylpentanoate hydro-lyase, EC 4.2.1.9
   2,3-Dihydroxy-3-methylvalerate => H2O + 3MOP  (cytosol)
   Genes: SROS_RS35365

9. (R)-2,3-Dihydroxy-3-methylbutanoate:NADP+ oxidoreductase (isomerizing), EC 1.1.1.86
   NADP + 2,3-Dihydroxy-isovalerate <=> NADPH + H+ + 2-Oxo-3-hydroxyisovalerate  (cytosol)
   Genes: SROS_RS38850